Lactobacillus ruminis strain ATCC 27780 (Tjmoutinho/Lactobacillus): Arginine and proline metabolism
Organism: Ligilactobacillus ruminis
20 reactions and 15 genes.
The model file names no subsystems; reactions are grouped by the subsystem or pathway that their identifiers have in BiGG, VMH, KEGG or MetaCyc, so a group may be only a fragment of its pathway.

reaction | equation | compartment | EC | gene rule | PMID
rxn05127_c: gamma-glutamyl-gamma aminobutyric acid dehydrogenase | H2O + NADP + gamma-glutamyl-gamma-butyraldehyde -> NADPH + 2 H+ + gamma-Glutamyl-GABA | cytosol | 1.2.1.- | 1623_._10_._peg_._1483 | -
rxn00395_c: L-Arginine iminohydrolase | H2O + L-Arginine -> NH3 + Citrulline | cytosol | 3.5.3.6 | 1623_._10_._peg_._1991 or 1623_._10_._peg_._1991 | -
rxn01637_c: N2-Acetyl-L-ornithine:2-oxoglutarate aminotransferase | 2-Oxoglutarate + N-Acetylornithine <-> L-Glutamate + 2-Acetamido-5-oxopentanoate | cytosol | 2.6.1.11 | 1623_._10_._peg_._841 | -
rxn00179_c: ATP:L-glutamate 5-phosphotransferase | ATP + L-Glutamate <-> ADP + L-Glutamyl 5-phosphate | cytosol | 2.7.2.11 | 1623_._10_._peg_._701 | -
rxn02373_c: L-glutamate-5-semialdehyde:NADP+ 5-oxidoreductase (phosphorylating) | NADPH + H+ + L-Glutamyl 5-phosphate -> NADP + Phosphate + L-Glutamate5-semialdehyde | cytosol | 1.2.1.41 | 1623_._10_._peg_._702 | -
rxn02374_c: L-glutamate 5-semialdehyde dehydratase (spontaneous) | L-Glutamate5-semialdehyde -> H2O + H+ + 1-Pyrroline-5-carboxylate | cytosol | - | - | -
rxn00931_c: L-Proline:NADP+ 5-oxidoreductase | NADP + L-Proline <-> NADPH + 2 H+ + 1-Pyrroline-5-carboxylate | cytosol | 1.5.1.2 | 1623_._10_._peg_._708 | -
rxn00929_c: L-Proline:NAD+ 5-oxidoreductase | NAD + L-Proline <-> NADH + 2 H+ + 1-Pyrroline-5-carboxylate | cytosol | 1.5.1.2 | 1623_._10_._peg_._708 | -
rxn00192_c: Acetyl-CoA:L-glutamate N-acetyltransferase | Acetyl-CoA + L-Glutamate -> CoA + H+ + N-Acetyl-L-glutamate | cytosol | 2.3.1.1 | 1623_._10_._peg_._839 | -
rxn01636_c: N2-Acetyl-L-ornithine:L-glutamate N-acetyltransferase | L-Glutamate + N-Acetylornithine <-> Ornithine + N-Acetyl-L-glutamate | cytosol | 2.3.1.35 | 1623_._10_._peg_._839 | -
rxn00470_c: L-ornithine carboxy-lyase (putrescine-forming) | Ornithine + H+ -> CO2 + Putrescine | cytosol | 4.1.1.17 | 1623_._10_._peg_._189 or 1623_._10_._peg_._1167 | -
rxn01019_c: Carbamoyl-phosphate:L-ornithine carbamoyltransferase | Ornithine + Carbamoylphosphate -> Phosphate + H+ + Citrulline | cytosol | 2.1.3.3 | 1623_._10_._peg_._842 | -
rxn01917_c: ATP:N-acetyl-L-glutamate 5-phosphotransferase | ATP + N-Acetyl-L-glutamate <-> ADP + n-acetylglutamyl-phosphate | cytosol | 2.7.2.8 | 1623_._10_._peg_._840 or 1623_._10_._peg_._840 | -
rxn02465_c: N-acetyl-L-glutamate-5-semialdehyde:NADP+ 5-oxidoreductase (phosphrylating) | NADPH + H+ + n-acetylglutamyl-phosphate -> NADP + Phosphate + 2-Acetamido-5-oxopentanoate | cytosol | 1.2.1.38 | 1623_._10_._peg_._838 | -
rxn02275_c: 4-Guanidinobutanamide amidohydrolase | H2O + 4-Guanidinobutanamide -> NH3 + 4-Guanidinobutanoate | cytosol | 3.5.1.4 | 1623_._10_._peg_._1725 | -
rxn01462_c: 4-Guanidinobutanoate amidinohydrolase | H2O + 4-Guanidinobutanoate <-> Urea + GABA | cytosol | 3.5.3.7 | 1623_._10_._peg_._1076 | -
rxn05012_c: carbamoyl-phosphate:N2-acetyl-L-ornithine carbamoyltransferase | Carbamoylphosphate + N-Acetylornithine -> Phosphate + H+ + N-Acetyl-L-citrulline | cytosol | 2.1.3.9 | 1623_._10_._peg_._1643 | -
rxn01851_c: 4-aminobutanal:NAD+ 1-oxidoreductase | H2O + NAD + 4-Aminobutanal -> NADH + 2 H+ + GABA | cytosol | 1.2.1.-, 1.2.1.19, 1.2.1.3 | 1623_._10_._peg_._1483 | -
rxn05126_c: rxn05126 | H2O + NAD + gamma-glutamyl-gamma-butyraldehyde -> NADH + 2 H+ + gamma-Glutamyl-GABA | cytosol | 1.2.1.- | 1623_._10_._peg_._1483 | -
rxn02927_c: N2-succinyl-L-arginine iminohydrolase (decarboxylating) | 2 H2O + 2 H+ + N2-Succinyl-L-arginine -> CO2 + 2 NH3 + N2-Succinyl-L-ornithine | cytosol | 2.6.1.69, 3.5.3.23 | 1623_._10_._peg_._1991 | -

Genes: 1623_._10_._peg_._701, 1623_._10_._peg_._839, 1623_._10_._peg_._189, 1623_._10_._peg_._1167, 1623_._10_._peg_._1483, 1623_._10_._peg_._1991, 1623_._10_._peg_._841, 1623_._10_._peg_._1725, 1623_._10_._peg_._1076, 1623_._10_._peg_._840, 1623_._10_._peg_._708, 1623_._10_._peg_._1643, 1623_._10_._peg_._702, 1623_._10_._peg_._838, 1623_._10_._peg_._842